Biosynthesis of secondary metabolites - Paenibacillus konkukensis (part 2 of 3)
KEGG pathway pkp01110
Organism: Paenibacillus konkukensis (Prokaryotes > Bacteria > Bacilli > Paenibacillus)
Projected from a reference pathway through KEGG orthologs, so not all of it need apply to this organism.

[Glyoxylate cycle (module M00012, partly present)]
5) Acetyl-CoA + Glyoxylate <=> (S)-Malate. (S)-Malate + CoA <=> Acetyl-CoA + H2O + Glyoxylate (R00472, EC 2.3.3.9). Catalysed by malate synthase: glcB (SK3146_01563).
6) (S)-Malate <=> Oxaloacetate. (S)-Malate + NAD+ <=> Oxaloacetate + NADH + H+ (R00342, EC 1.1.1.37). Catalysed by malate dehydrogenase: mdh (SK3146_02291).

[Ornithine-ammonia cycle (module M00978, partly present)]
1) Ammonia <=> L-Glutamine. ATP + L-Glutamate + Ammonia <=> ADP + Orthophosphate + L-Glutamine (R00253, EC 6.3.1.2). Catalysed by glutamine synthetase: glnA_1 (SK3146_00607), glnA_2 (SK3146_00818), glnA_3 (SK3146_05322).
2) L-Glutamine <=> Carbamoyl phosphate. 2 ATP + L-Glutamine + HCO3- + H2O <=> 2 ADP + Orthophosphate + L-Glutamate + Carbamoyl phosphate (R00575, EC 6.3.5.5). Catalysed by carbamoyl-phosphate synthase large subunit: carB (SK3146_06382); carbamoyl-phosphate synthase small subunit: carA (SK3146_06381).
3) Carbamoyl phosphate <=> L-Citrulline. Carbamoyl phosphate + L-Ornithine <=> Orthophosphate + L-Citrulline (R01398, EC 2.1.3.3). Catalysed by ornithine carbamoyltransferase: argF_1 (SK3146_03622), argF_2 (SK3146_06776).
4) L-Citrulline <=> N-(L-Arginino)succinate. ATP + L-Citrulline + L-Aspartate <=> AMP + Diphosphate + N-(L-Arginino)succinate (R01954, EC 6.3.4.5). Catalysed by argininosuccinate synthase: argG (SK3146_03621).
5) N-(L-Arginino)succinate <=> L-Arginine. N-(L-Arginino)succinate <=> Fumarate + L-Arginine (R01086, EC 4.3.2.1). Catalysed by argininosuccinate lyase: argH1 (SK3146_03620).
6) L-Arginine <=> CO2 + Ammonia. Reaction R13308. No gene is listed for this step.

[Phenylalanine biosynthesis, chorismate => phenylpyruvate => phenylalanine (module M00024, partly present)]
1) Chorismate <=> Prephenate (R01715, EC 5.4.99.5). Catalysed by chorismate mutase: aroH (SK3146_01072); chorismate mutase: SK3146_06058.
2) Prephenate <=> Phenylpyruvate. Prephenate <=> Phenylpyruvate + H2O + CO2 (R01373, EC 4.2.1.51). Catalysed by prephenate dehydratase: pheA (SK3146_06062).
3) Phenylpyruvate <=> L-Phenylalanine. L-Phenylalanine + 2-Oxoglutarate <=> Phenylpyruvate + L-Glutamate (R00694, EC 2.6.1.9). Catalysed by histidinol-phosphate aminotransferase: hisC, hisC2.

[Trehalose biosynthesis, D-glucose-1P => trehalose (module M00565, partly present)]
1) D-Glucose 1-phosphate <=> ADP-glucose. ATP + D-Glucose 1-phosphate <=> Diphosphate + ADP-glucose (R00948, EC 2.7.7.27). Catalysed by glucose-1-phosphate adenylyltransferase: glgD_1 (SK3146_01008), glgC_1 (SK3146_01009), glgC_2 (SK3146_04584), glgD_2 (SK3146_05549), glgC_3 (SK3146_05550).
2) ADP-glucose <=> Amylose. ADP-glucose + Amylose <=> ADP + Amylose (R02421, EC 2.4.1.21). Catalysed by starch synthase: glgA (SK3146_01007).
3) Amylose <=> Starch (R02110, EC 2.4.1.18). Catalysed by 1,4-alpha-glucan branching enzyme: glgB (SK3146_01010).
4) Starch <=> Maltodextrin. Reaction R11261. No gene is listed for this step.
5) Maltodextrin <=> 1-alpha-D-[(1->4)-alpha-D-Glucosyl](n-1)-alpha-D-glucopyranoside. Reaction R01824. No gene is listed for this step.
6) 1-alpha-D-[(1->4)-alpha-D-Glucosyl](n-1)-alpha-D-glucopyranoside <=> alpha,alpha-Trehalose. Reaction R11256. No gene is listed for this step.

[Further reactions]
- trans,trans-Farnesyl diphosphate <=> Presqualene diphosphate. 2 trans,trans-Farnesyl diphosphate <=> Diphosphate + Presqualene diphosphate (R00702, EC 2.5.1.21). Catalysed by farnesyl-diphosphate farnesyltransferase: SK3146_00086.
- Presqualene diphosphate <=> Squalene. Presqualene diphosphate + NADPH + H+ <=> Diphosphate + Squalene + NADP+ (R02872, EC 2.5.1.21). Catalysed by farnesyl-diphosphate farnesyltransferase: SK3146_00086.
- trans-Anhydromevalonate 5-phosphate <=> Isopentenyl phosphate. trans-Anhydromevalonate 5-phosphate <=> Isopentenyl phosphate + CO2 (R12895, EC 4.1.1.126). Catalysed by flavin prenyltransferase: SK3146_01080.
- Glycolate + Oxygen <=> Glyoxylate + Hydrogen peroxide (R00475, EC 1.1.3.15). Catalysed by glycolate dehydrogenase FAD-linked subunit: SK3146_00891, SK3146_05987; glycolate dehydrogenase iron-sulfur subunit: lutA_1 (SK3146_00890), lutA_3 (SK3146_05988).
- Hydrogen peroxide <=> Oxygen. 2 Hydrogen peroxide <=> Oxygen + 2 H2O (R00009, EC 1.11.1.6). Catalysed by catalase: katA_1 (SK3146_00598), katA_2 (SK3146_01908).
- Glyoxylate + L-Glutamate <=> 2-Oxoglutarate + Glycine. Glycine + 2-Oxoglutarate <=> Glyoxylate + L-Glutamate (R00372, EC 2.6.1.-). Catalysed by 2-aminoadipate transaminase: lysN (SK3146_03082).
- Glycine <=> L-Serine. 5,10-Methylenetetrahydrofolate + Glycine + H2O <=> Tetrahydrofolate + L-Serine (R00945, EC 2.1.2.1). Catalysed by glycine hydroxymethyltransferase: glyA (SK3146_03700).
- Hydroxypyruvate <=> D-Glycerate. D-Glycerate + NAD+ <=> Hydroxypyruvate + NADH + H+ (R01388, EC 1.1.1.29, 1.1.1.81). Catalysed by glycerate dehydrogenase: hprA_2 (SK3146_01415); glyoxylate/hydroxypyruvate/2-ketogluconate reductase: ghrB_1 (SK3146_00713).
- Hydroxypyruvate <=> D-Glycerate. D-Glycerate + NADP+ <=> Hydroxypyruvate + NADPH + H+ (R01392, EC 1.1.1.79, 1.1.1.81). Catalysed by glyoxylate/hydroxypyruvate/2-ketogluconate reductase: ghrB_1.
- Glycine <=> Ammonia. Glycine + Tetrahydrofolate + NAD+ <=> 5,10-Methylenetetrahydrofolate + Ammonia + CO2 + NADH + H+ (R01221, EC 1.4.1.27). Catalysed by glycine cleavage system P protein (glycine dehydrogenase) subunit 1: gcvPA (SK3146_01393); glycine cleavage system P protein (glycine dehydrogenase) subunit 2: gcvPB (SK3146_01394); dihydrolipoyl dehydrogenase: lpd (SK3146_01187), pdhD (SK3146_01672); glycine cleavage system T protein (aminomethyltransferase): gcvT (SK3146_01392); glycine cleavage system H protein: gcvH_1 (SK3146_01391), gcvH_2 (SK3146_03078).
- Demethylmenaquinol <=> Menaquinol. Demethylmenaquinol + S-Adenosyl-L-methionine <=> Menaquinol + S-Adenosyl-L-homocysteine (R09736, EC 2.1.1.163). Catalysed by demethylmenaquinone methyltransferase / 2-methoxy-6-polyprenyl-1,4-benzoquinol methylase: ubiE_1 (SK3146_01082).
- 4-Hydroxybenzoate + all-trans-Polyprenyl diphosphate <=> 4-Hydroxy-3-polyprenylbenzoate. all-trans-Polyprenyl diphosphate + 4-Hydroxybenzoate <=> 4-Hydroxy-3-polyprenylbenzoate + Diphosphate (R05000, EC 2.5.1.39). Catalysed by 4-hydroxybenzoate polyprenyltransferase: ubiA (SK3146_01081).
- 4-Hydroxy-3-polyprenylbenzoate <=> 2-Polyprenylphenol. 2-Polyprenylphenol + CO2 <=> 4-Hydroxy-3-polyprenylbenzoate (R04985, EC 4.1.1.98). Catalysed by flavin prenyltransferase: SK3146_01080.
- 2-Methoxy-6-all-trans-polyprenyl-1,4-benzoquinol <=> 5-Methoxy-2-methyl-3-(all-trans-polyprenyl)benzene-1,4-diol. S-Adenosyl-L-methionine + 2-Methoxy-6-all-trans-polyprenyl-1,4-benzoquinol <=> S-Adenosyl-L-homocysteine + 5-Methoxy-2-methyl-3-(all-trans-polyprenyl)benzene-1,4-diol (R09737, EC 2.1.1.201). Catalysed by demethylmenaquinone methyltransferase / 2-methoxy-6-polyprenyl-1,4-benzoquinol methylase: ubiE_1.
- D-Fructose 6-phosphate <=> D-Mannose 6-phosphate. D-Mannose 6-phosphate <=> D-Fructose 6-phosphate (R00772, EC 5.3.1.8). Catalysed by mannose-6-phosphate isomerase: yvyI (SK3146_03106); mannose-1-phosphate guanylyltransferase / mannose-6-phosphate isomerase: algA_1 (SK3146_03094).
- D-Mannose 1-phosphate <=> GDP-mannose. GTP + D-Mannose 1-phosphate <=> Diphosphate + GDP-mannose (R00885, EC 2.7.7.13). Catalysed by mannose-1-phosphate guanylyltransferase: algA_2 (SK3146_03173), algA_3 (SK3146_05552); mannose-1-phosphate guanylyltransferase / mannose-6-phosphate isomerase: algA_1.
- Anthraniloyl-CoA <=> 2-Methylquinolin-4-ol. Anthraniloyl-CoA + 2 Malonyl-CoA <=> 2-Methylquinolin-4-ol + 3 CO2 + 3 CoA (R12049, EC 2.3.1.-). Catalysed by acyl carrier protein: acpA (SK3146_06598).
- Indoleglycerol phosphate <=> Indole. Indoleglycerol phosphate <=> Indole + D-Glyceraldehyde 3-phosphate (R02340, EC 4.2.1.20). Catalysed by tryptophan synthase alpha chain: trpA; tryptophan synthase beta chain: trpB_1, trpB_2.
- L-Methionine <=> S-Adenosyl-L-methionine. Orthophosphate + Diphosphate + S-Adenosyl-L-methionine <=> ATP + L-Methionine + H2O (R00177, EC 2.5.1.6). Catalysed by S-adenosylmethionine synthetase: metK (SK3146_03653).
- Fe-coproporphyrin III <=> Heme. Fe-coproporphyrin III + 2 Hydrogen peroxide <=> Heme + 2 CO2 + 4 H2O (R11522, EC 1.3.98.5). Catalysed by hydrogen peroxide-dependent heme synthase: SK3146_05524.
- L-Arogenate <=> L-Phenylalanine. L-Arogenate <=> L-Phenylalanine + H2O + CO2 (R00691, EC 4.2.1.51). Catalysed by prephenate dehydratase: pheA.
- trans,trans-Farnesyl diphosphate <=> di-trans,poly-cis-Undecaprenyl diphosphate. trans,trans-Farnesyl diphosphate + 8 Isopentenyl diphosphate <=> di-trans,poly-cis-Undecaprenyl diphosphate + 8 Diphosphate (R06447, EC 2.5.1.31). Catalysed by undecaprenyl diphosphate synthase: uppS (SK3146_06667).
- trans,trans-Farnesyl diphosphate <=> all-trans-Heptaprenyl diphosphate. trans,trans-Farnesyl diphosphate + 4 Isopentenyl diphosphate <=> all-trans-Heptaprenyl diphosphate + 4 Diphosphate (R09247, EC 2.5.1.30). Catalysed by heptaprenyl diphosphate synthase component 2: hepT_1 (SK3146_01078).
- Acyl-carrier protein + Malonyl-CoA <=> Malonyl-[acyl-carrier protein]. Malonyl-CoA + Acyl-carrier protein <=> CoA + Malonyl-[acyl-carrier protein] (R01626, EC 2.3.1.39). Catalysed by [acyl-carrier-protein] S-malonyltransferase: fabD (SK3146_06596).
- Acetyl-CoA <=> Malonyl-CoA. ATP + Acetyl-CoA + HCO3- <=> ADP + Orthophosphate + Malonyl-CoA (R00742, EC 6.4.1.2). Catalysed by acetyl-CoA carboxylase, biotin carboxylase subunit: cfiB_1 (SK3146_01222), cfiB_2 (SK3146_04718); acetyl-CoA carboxylase carboxyl transferase subunit alpha: accA (SK3146_02298); acetyl-CoA carboxylase carboxyl transferase subunit beta: accD (SK3146_02299); acetyl-CoA carboxylase biotin carboxyl carrier protein: accB_1 (SK3146_01223), accB_2 (SK3146_04717).
- Acetate <=> Acetyl-CoA. ATP + Acetate + CoA <=> AMP + Diphosphate + Acetyl-CoA (R00235, EC 6.2.1.1). Catalysed by acetyl-CoA synthetase: acsA (SK3146_06508).
- cis-beta-D-Glucosyl-2-hydroxycinnamate <=> cis-2-Hydroxycinnamate. cis-beta-D-Glucosyl-2-hydroxycinnamate + H2O <=> cis-2-Hydroxycinnamate + D-Glucose (R04998, EC 3.2.1.21). Catalysed by beta-glucosidase: bglX_1 (SK3146_01652), bglX_2 (SK3146_01804), bglB (SK3146_05554).
- Acetaldehyde <=> Acetate. Acetaldehyde + NADP+ + H2O <=> Acetate + NADPH + H+ (R00711, EC 1.2.1.-). Catalysed by aldehyde dehydrogenase: acoD (SK3146_01427).
- Malonyl-CoA <=> Dodecanoyl-[acyl-carrier protein]. Malonyl-CoA + Acetyl-CoA <=> Dodecanoyl-[acyl-carrier protein] (R11671). Catalysed by 3-oxoacyl-[acyl-carrier protein] reductase: fabG_2 (SK3146_01792), fabG_3 (SK3146_01885), fabG_5 (SK3146_02394), fabG_7 (SK3146_03984), fabG_8 (SK3146_05514), fabG_9 (SK3146_06473), fabG_10 (SK3146_06519), fabG_11 (SK3146_06597), fabG_12 (SK3146_06700); enoyl-[acyl-carrier protein] reductase I: fabI (SK3146_03269); [acyl-carrier-protein] S-malonyltransferase: fabD.
- Oxaloacetate <=> Phosphoenolpyruvate. ATP + Oxaloacetate <=> ADP + Phosphoenolpyruvate + CO2 (R00341, EC 4.1.1.49). Catalysed by phosphoenolpyruvate carboxykinase (ATP): pckA (SK3146_01744).
- Phosphoenolpyruvate + Glycerone <=> Pyruvate + Glycerone phosphate (R01012, EC 2.7.1.121). Catalysed by phosphoenolpyruvate---glycerone phosphotransferase subunit DhaK: dhaK (SK3146_02877).
- Glycerone phosphate <=> sn-Glycerol 1-phosphate. sn-Glycerol 1-phosphate + NAD+ <=> Glycerone phosphate + NADH + H+ (R05679, EC 1.1.1.261). Catalysed by glycerol-1-phosphate dehydrogenase [NAD(P)+]: egsA (SK3146_05347).
- sn-Glycerol 1-phosphate <=> Heptaprenylglyceryl phosphate. sn-Glycerol 1-phosphate + all-trans-Heptaprenyl diphosphate <=> Heptaprenylglyceryl phosphate + Diphosphate (R12699, EC 2.5.1.-). Catalysed by heptaprenylglyceryl phosphate synthase: pcrB (SK3146_03560).
- Heptaprenylglycerol <=> Diacetylheptaprenylglycerol. Heptaprenylglycerol + 2 Acetyl-CoA <=> Diacetylheptaprenylglycerol + 2 CoA (R12701, EC 2.3.1.-). Catalysed by heptaprenylglycerol acetyltransferase: SK3146_03533.
- Glycerone phosphate <=> sn-Glycerol 1-phosphate. sn-Glycerol 1-phosphate + NADP+ <=> Glycerone phosphate + NADPH + H+ (R05680, EC 1.1.1.261). Catalysed by glycerol-1-phosphate dehydrogenase [NAD(P)+]: egsA.
- Pyruvate <=> Phosphoenolpyruvate. ATP + Pyruvate <=> ADP + Phosphoenolpyruvate (R00200, EC 2.7.1.40). Catalysed by pyruvate kinase: pyk_1 (SK3146_02297), pyk_2 (SK3146_05895).
- Pyruvate <=> Acetyl-CoA. Pyruvate + CoA + NAD+ <=> Acetyl-CoA + CO2 + NADH + H+ (R00209, EC 1.2.1.104). Catalysed by pyruvate dehydrogenase E1 component subunit alpha: pdhA (SK3146_01675); pyruvate dehydrogenase E1 component subunit beta: pdhB (SK3146_01674); dihydrolipoyl dehydrogenase: lpd, pdhD; pyruvate dehydrogenase E2 component (dihydrolipoyllysine-residue acetyltransferase): pdhC (SK3146_01673).
- Pyruvate <=> Acetyl-CoA. 2 Reduced ferredoxin + Acetyl-CoA + CO2 + 2 H+ <=> 2 Oxidized ferredoxin + Pyruvate + CoA (R01196, EC 1.2.7.1, 1.2.7.11). Catalysed by pyruvate ferredoxin oxidoreductase alpha subunit: porA (SK3146_00662); pyruvate ferredoxin oxidoreductase gamma subunit: porC (SK3146_00663); 2-oxoglutarate/2-oxoacid ferredoxin oxidoreductase subunit alpha: korA (SK3146_06715); 2-oxoglutarate/2-oxoacid ferredoxin oxidoreductase subunit beta: korB (SK3146_06716).
- 4-Coumarate <=> 4-Hydroxystyrene. 4-Coumarate <=> 4-Hydroxystyrene + CO2 (R02952, EC 4.1.1.102). Catalysed by flavin prenyltransferase: SK3146_01080.
- Dopamine <=> 3,4-Dihydroxyphenylacetaldehyde. Dopamine + H2O + Oxygen <=> 3,4-Dihydroxyphenylacetaldehyde + Ammonia + Hydrogen peroxide (R04300, EC 1.4.3.4). Catalysed by monoamine oxidase: rebO (SK3146_00870).
- L-Tyrosine <=> 3-(4-Hydroxyphenyl)pyruvate. L-Tyrosine + 2-Oxoglutarate <=> 3-(4-Hydroxyphenyl)pyruvate + L-Glutamate (R00734, EC 2.6.1.9). Catalysed by histidinol-phosphate aminotransferase: hisC, hisC2.
- Dimethylallyl diphosphate <=> tRNA containing 6-isopentenyladenosine. Dimethylallyl diphosphate + tRNA adenine <=> Diphosphate + tRNA containing 6-isopentenyladenosine (R01122, EC 2.5.1.75). Catalysed by tRNA dimethylallyltransferase: miaA (SK3146_00835).
- Dimethylallyl diphosphate <=> 1-Hydroxy-2-methyl-2-butenyl 4-diphosphate. Dimethylallyl diphosphate + 2 Oxidized ferredoxin + H2O <=> 1-Hydroxy-2-methyl-2-butenyl 4-diphosphate + 2 Reduced ferredoxin + 2 H+ (R08210, EC 1.17.7.4). Catalysed by 4-hydroxy-3-methylbut-2-en-1-yl diphosphate reductase: ispH.
- Chorismate <=> 3-[(1-Carboxyvinyl)oxy]benzoate. Chorismate <=> 3-[(1-Carboxyvinyl)oxy]benzoate + H2O (R10666, EC 4.2.1.151). Catalysed by chorismate dehydratase: mqnA (SK3146_01079).
- 3-[(1-Carboxyvinyl)oxy]benzoate <=> 6-Amino-6-deoxyfutalosine. S-Adenosyl-L-methionine + 3-[(1-Carboxyvinyl)oxy]benzoate + H2O <=> 6-Amino-6-deoxyfutalosine + L-Methionine + HCO3- (R10667, EC 2.5.1.120). Catalysed by aminodeoxyfutalosine synthase: mqnE_2 (SK3146_05518).
- Dehypoxanthine futalosine <=> Cyclic dehypoxanthine futalosine. Dehypoxanthine futalosine + S-Adenosyl-L-methionine <=> Cyclic dehypoxanthine futalosine + 5'-Deoxyadenosine + L-Methionine (R08588, EC 1.21.98.1). Catalysed by cyclic dehypoxanthinyl futalosine synthase: mqnE_1 (SK3146_05305).
- Cyclic dehypoxanthine futalosine <=> 1,4-Dihydroxy-6-naphthoate. Cyclic dehypoxanthine futalosine <=> 1,4-Dihydroxy-6-naphthoate + Glycerone (R08589, EC 4.1.99.29). Catalysed by 5,8-dihydroxy-2-naphthoate synthase: mqnD (SK3146_06965).
- Menaquinone <=> Menaquinol. Menaquinone + H+ + NADH <=> Menaquinol + NAD+ (R02964, EC 1.6.5.2). Catalysed by NAD(P)H dehydrogenase (quinone): azoR1_1 (SK3146_00431); NAD(P)H dehydrogenase (quinone): pnpB (SK3146_04047).
- Futalosine <=> Dehypoxanthine futalosine. Futalosine + H2O <=> Dehypoxanthine futalosine + Hypoxanthine (R08587, EC 3.2.2.26). Catalysed by futalosine hydrolase: mqnB (SK3146_06966).
- Phylloquinol <=> Phylloquinone. Phylloquinone + NADH + H+ <=> Phylloquinol + NAD+ (R03816, EC 1.6.5.2). Catalysed by NAD(P)H dehydrogenase (quinone): azoR1_1; NAD(P)H dehydrogenase (quinone): pnpB.
- 2-Oxoglutarate <=> Succinyl-CoA. 2 Reduced ferredoxin + Succinyl-CoA + CO2 + 2 H+ <=> 2 Oxidized ferredoxin + 2-Oxoglutarate + CoA (R01197, EC 1.2.7.11, 1.2.7.3). Catalysed by 2-oxoglutarate/2-oxoacid ferredoxin oxidoreductase subunit alpha: korA; 2-oxoglutarate/2-oxoacid ferredoxin oxidoreductase subunit beta: korB.
- 2-Oxoglutarate <=> Succinyl-CoA. 2-Oxoglutarate + CoA + NAD+ <=> Succinyl-CoA + CO2 + NADH + H+ (R08549, EC 1.2.1.105). Catalysed by dihydrolipoyl dehydrogenase: lpd, pdhD.
- L-Glutamate <=> 2-Oxoglutarate. 2 L-Glutamate + NADP+ <=> L-Glutamine + 2-Oxoglutarate + NADPH + H+ (R00114, EC 1.4.1.13). Catalysed by glutamate synthase (NADPH) large chain: gltA_2 (SK3146_03219).
- L-Glutamate <=> L-Glutamyl 5-phosphate. ATP + L-Glutamate <=> ADP + L-Glutamyl 5-phosphate (R00239, EC 2.7.2.11). Catalysed by glutamate 5-kinase: proB (SK3146_06392).
- L-Glutamate <=> N-Acetyl-L-glutamate. Acetyl-CoA + L-Glutamate <=> CoA + N-Acetyl-L-glutamate (R00259, EC 2.3.1.1). Catalysed by amino-acid N-acetyltransferase: argA (SK3146_06258); glutamate N-acetyltransferase / amino-acid N-acetyltransferase: argJ (SK3146_03625).
- N-Acetyl-L-glutamate <=> N-Acetyl-L-glutamate 5-phosphate. ATP + N-Acetyl-L-glutamate <=> ADP + N-Acetyl-L-glutamate 5-phosphate (R02649, EC 2.7.2.8). Catalysed by acetylglutamate kinase: argB (SK3146_03624).
- L-Glutamate + L-Aspartate 4-semialdehyde <=> 2-Oxoglutarate + L-2,4-Diaminobutanoate (R06977, EC 2.6.1.76). Catalysed by diaminobutyrate-2-oxoglutarate transaminase: ectB (SK3146_02738).
- Uroporphyrinogen I <=> Coproporphyrinogen I. Uroporphyrinogen I <=> Coproporphyrinogen I + 4 CO2 (R04972, EC 4.1.1.37). Catalysed by uroporphyrinogen decarboxylase: hemE.
- Coproporphyrinogen III <=> Coproporphyrin III. Coproporphyrinogen III + 3 Oxygen <=> Coproporphyrin III + 3 Hydrogen peroxide (R04178, EC 1.3.3.15). Catalysed by protoporphyrinogen/coproporphyrinogen III oxidase: hemY.
- Protoporphyrin <=> Magnesium protoporphyrin. ATP + Protoporphyrin + Magnesium cation + H2O <=> ADP + Orthophosphate + Magnesium protoporphyrin + 2 H+ (R03877, EC 6.6.1.1). Catalysed by magnesium chelatase subunit H: cobN (SK3146_00696); magnesium chelatase subunit D: bchI_1 (SK3146_00697); magnesium chelatase subunit I: bchI_2 (SK3146_00698).
- Heme <=> Heme O. Heme + H2O + trans,trans-Farnesyl diphosphate <=> Heme O + Diphosphate (R07411, EC 2.5.1.141). Catalysed by heme o synthase: ctaB1_1 (SK3146_01488), ctaB1_2 (SK3146_05478).
- Heme O <=> Heme A. Heme O + H2O + 2 Acceptor <=> Heme A + 2 Reduced acceptor (R07412, EC 1.17.99.9). Catalysed by heme a synthase: ctaA (SK3146_05511).
- Heme <=> 5-Oxo-delta-bilirubin. Heme + 5 Reduced acceptor + 4 Oxygen <=> 5-Oxo-delta-bilirubin + Fe2+ + Formaldehyde + 5 Acceptor + 4 H2O (R10468, EC 1.14.99.48). Catalysed by heme oxygenase (staphylobilin-producing): hmoA (SK3146_00083), isdG (SK3146_04304).
- 3-Phospho-D-glycerate <=> 3-Phospho-D-glyceroyl phosphate. ATP + 3-Phospho-D-glycerate <=> ADP + 3-Phospho-D-glyceroyl phosphate (R01512, EC 2.7.2.3). Catalysed by phosphoglycerate kinase: pgk (SK3146_03506).
- 3-Phospho-D-glycerate <=> 3-Phosphonooxypyruvate. 3-Phospho-D-glycerate + NAD+ <=> 3-Phosphonooxypyruvate + NADH + H+ (R01513, EC 1.1.1.95). Catalysed by D-3-phosphoglycerate dehydrogenase / 2-oxoglutarate reductase: serA_1 (SK3146_01119), serA_4 (SK3146_05587).
- L-Serine <=> Pyruvate. L-Serine <=> Pyruvate + Ammonia (R00220, EC 4.3.1.17, 4.3.1.19). Catalysed by L-serine dehydratase: sdhB_1 (SK3146_02133), sdhA_2 (SK3146_02135), sdhA_3 (SK3146_04356), sdhB_2 (SK3146_04357); threonine dehydratase: ilvA (SK3146_05846).
- L-Serine <=> O-Phospho-L-serine. O-Phospho-L-serine + H2O <=> L-Serine + Orthophosphate (R00582, EC 3.1.3.3). Catalysed by phosphoserine phosphatase: yigB (SK3146_00811), yjjG_3 (SK3146_05506).
- O-Phospho-L-serine <=> 3-Phosphonooxypyruvate. O-Phospho-L-serine + 2-Oxoglutarate <=> 3-Phosphonooxypyruvate + L-Glutamate (R04173, EC 2.6.1.52). Catalysed by phosphoserine aminotransferase: serC (SK3146_05329).
- L-Cystathionine <=> L-Homocysteine. L-Cystathionine + H2O <=> L-Homocysteine + Ammonia + Pyruvate (R01286, EC 4.4.1.13). Catalysed by cysteine-S-conjugate beta-lyase: metC (SK3146_05304); cysteine-S-conjugate beta-lyase: patB (SK3146_00507).
- L-Homocysteine <=> L-Methionine. 5-Methyltetrahydrofolate + L-Homocysteine <=> Tetrahydrofolate + L-Methionine (R00946, EC 2.1.1.13). Catalysed by 5-methyltetrahydrofolate--homocysteine methyltransferase: metH (SK3146_00809); methionine synthase / methylenetetrahydrofolate reductase (NADH): yitJ (SK3146_06539).
- 2-(2'-Methylthio)ethylmalic acid <=> 3-(2'-Methylthio)ethylmalic acid (R08620, EC 4.2.1.170). Catalysed by 3-isopropylmalate/(R)-2-methylmalate dehydratase large subunit: leuC.
- 2-Oxo-5-methylthiopentanoic acid <=> Homomethionine. 2-Oxo-5-methylthiopentanoic acid + L-Amino acid <=> Homomethionine + 2-Oxo acid (R08622, EC 2.6.1.-). Catalysed by branched-chain amino acid aminotransferase: ilvK.
- L-Homocysteine <=> L-Methionine. 5-Methyltetrahydropteroyltri-L-glutamate + L-Homocysteine <=> Tetrahydropteroyltri-L-glutamate + L-Methionine (R04405, EC 2.1.1.14). Catalysed by 5-methyltetrahydropteroyltriglutamate--homocysteine methyltransferase: metE (SK3146_04212).
- D-Glycerate <=> 2-Phospho-D-glycerate. D-Glycerate + ATP <=> 2-Phospho-D-glycerate + ADP (R08572, EC 2.7.1.165). Catalysed by glycerate 2-kinase: glxK (SK3146_00677).
- 2-Phospho-D-glycerate <=> Phosphoenolpyruvate. 2-Phospho-D-glycerate <=> Phosphoenolpyruvate + H2O (R00658, EC 4.2.1.11). Catalysed by enolase 1/2/3: eno_1 (SK3146_00608), eno_2 (SK3146_03503).
- 2-Phospho-D-glycerate <=> 3-Phospho-D-glycerate (R01518, EC 5.4.2.11, 5.4.2.12). Catalysed by 2,3-bisphosphoglycerate-dependent phosphoglycerate mutase: SK3146_00825, SK3146_06945; 2,3-bisphosphoglycerate-independent phosphoglycerate mutase: gpmI (SK3146_03504); 2,3-bisphosphoglycerate-dependent phosphoglycerate mutase: pspB_1 (SK3146_00498), pspA_3 (SK3146_05813); 2,3-bisphosphoglycerate-independent phosphoglycerate mutase: SK3146_00923.
- Ammonia <=> L-Glutamine. L-Glutamine + H2O <=> L-Glutamate + Ammonia (R00256, EC 3.5.1.2, 6.3.5.5). Catalysed by glutaminase: glsA (SK3146_05357); carbamoyl-phosphate synthase large subunit: carB; carbamoyl-phosphate synthase small subunit: carA; phosphoribosylformylglycinamidine synthase subunit PurQ / glutaminase: purQ (SK3146_04537).
- L-Proline <=> (S)-1-Pyrroline-5-carboxylate. L-Proline + NAD+ <=> (S)-1-Pyrroline-5-carboxylate + NADH + H+ (R01248, EC 1.5.1.2). Catalysed by pyrroline-5-carboxylate reductase: proC_2 (SK3146_06390).
- L-Proline <=> (S)-1-Pyrroline-5-carboxylate. L-Proline + NADP+ <=> (S)-1-Pyrroline-5-carboxylate + NADPH + H+ (R01251, EC 1.5.1.2). Catalysed by pyrroline-5-carboxylate reductase: proC_2.
- L-Proline <=> (S)-1-Pyrroline-5-carboxylate. L-Proline + Quinone <=> (S)-1-Pyrroline-5-carboxylate + Hydroquinone (R01253, EC 1.5.5.2). Catalysed by proline dehydrogenase: fadM_2 (SK3146_06759).
- ATP + Glycerol <=> ADP + sn-Glycerol 3-phosphate (R00847, EC 2.7.1.30). Catalysed by glycerol kinase: glpK_1 (SK3146_01483), glpK_2 (SK3146_05806).
- CDP-diacylglycerol <=> Phosphatidylserine. CDP-diacylglycerol + L-Serine <=> CMP + Phosphatidylserine (R01800, EC 2.7.8.8). Catalysed by CDP-diacylglycerol---serine O-phosphatidyltransferase: pcs (SK3146_04220).
- Phosphatidylserine <=> Phosphatidylethanolamine. Phosphatidylserine <=> Phosphatidylethanolamine + CO2 (R02055, EC 4.1.1.65). Catalysed by phosphatidylserine decarboxylase: psd (SK3146_05865).
- Phosphatidate <=> CDP-diacylglycerol. CTP + Phosphatidate <=> Diphosphate + CDP-diacylglycerol (R01799, EC 2.7.7.41). Catalysed by phosphatidate cytidylyltransferase: cdsA (SK3146_06668).
- Phosphatidate <=> 1-Acyl-sn-glycerol 3-phosphate. Phosphatidate + CoA <=> 1-Acyl-sn-glycerol 3-phosphate + Acyl-CoA (R02241, EC 2.3.1.51). Catalysed by 1-acyl-sn-glycerol-3-phosphate acyltransferase: plsC (SK3146_01104).
- 1,2-Diacyl-sn-glycerol <=> Phosphatidate. ATP + 1,2-Diacyl-sn-glycerol <=> ADP + Phosphatidate (R02240, EC 2.7.1.107). Catalysed by diacylglycerol kinase (ATP): dgkA (SK3146_06295); diacylglycerol kinase (ATP): dagK (SK3146_04615).
- ADP <=> ATP. ATP + NDP <=> ADP + Nucleoside triphosphate (R00331, EC 2.7.4.6). Catalysed by nucleoside-diphosphate kinase: ndk_1 (SK3146_01077), ndk_2 (SK3146_06134).
- L-Ornithine <=> L-Glutamate 5-semialdehyde. L-Ornithine + 2-Oxoglutarate <=> L-Glutamate 5-semialdehyde + L-Glutamate (R00667, EC 2.6.1.13). Catalysed by ornithine--oxo-acid transaminase: rocD (SK3146_06756).
- L-Glutamate 5-semialdehyde <=> L-Glutamyl 5-phosphate. L-Glutamate 5-semialdehyde + Orthophosphate + NADP+ <=> L-Glutamyl 5-phosphate + NADPH + H+ (R03313, EC 1.2.1.41). Catalysed by glutamate-5-semialdehyde dehydrogenase: proA_2 (SK3146_06391).
- N-Acetyl-L-glutamate 5-semialdehyde <=> N-Acetyl-L-glutamate 5-phosphate. N-Acetyl-L-glutamate 5-semialdehyde + Orthophosphate + NADP+ <=> N-Acetyl-L-glutamate 5-phosphate + NADPH + H+ (R03443, EC 1.2.1.38). Catalysed by N-acetyl-gamma-glutamyl-phosphate reductase: argC (SK3146_03626).
